AGORA2 Acinetobacter baumannii NIPH 615, a genome-scale metabolic model of Acinetobacter baumannii NIPH 615: subsystems with one or two reactions

Polycyclic aromatic hydrocarbon degradation
- 1-Hydroxy-2-naphthoate + 2 H+ + NADH + O2 → 1,2-Naphthalenediol + CO2 + H2O + NAD+ in the cytosol. Salicylate hydroxylase (EC 1.14.13.1), encoded by F978_RS21235 or F978_RS10370 or F978_RS10375.
- H+ + NADH + O2 + Salicylic acid, o-Hydroxybenzoic acid → Catechol + CO2 + H2O + NAD+ in the cytosol. salicylate,NADH:oxygen oxidoreductase (1-hydroxylating, decarboxylating) (EC 1.14.13.1), encoded by F978_RS10370 or F978_RS10375 or F978_RS21235.

Carbon fixation pathways in prokaryotes
- 3-hydroxypropanoyl-CoA(4-) ⇌ H2O + acryloyl-CoA(4-) in the cytosol. 3-Hydroxypropionyl-CoA hydro-lyase, encoded by F978_RS19895 or F978_RS16615 or F978_RS10720 or F978_RS05245 or F978_RS06765 or F978_RS08670.

Aminobenzoate degradation
- 4-nitrophenyl phosphate(2-) + H2O → H+ + phosphate + 4-Hydroxynitrobenzene, p-Nitrophenol in the cytosol. 4-Nitrophenyl phosphate phosphohydrolase (EC 3.1.3.1, 3.1.3.2, 3.1.3.41), encoded by F978_RS06095.

Phosphonate and phosphinate metabolism
- (2-Aminoethyl)phosphonate + Pyruvate → L-alanine + Phosphonoacetaldehyde in the cytosol. 2 aminoethylphosphonate pyruvate transaminase (EC 2.6.1.37), encoded by F978_RS10690.

Fructose and mannose metabolism
- D-Fructose 1-phosphate ⇌ Dihydroxyacetone phosphate + D-Glyceraldehyde in the cytosol. D-Fructose 1-Phosphate D-Glyceraldehyde-3-Phosphate-Lyase (EC 4.1.2.13), encoded by F978_RS11725.
- D-Mannose 1-phosphate ⇌ D-Mannose 6-phosphate in the cytosol. Phosphomannomutase (EC 5.4.2.8), encoded by F978_RS08270 or F978_RS20065.

Nucleotide sugar metabolism
- dTTP + D-Glucose 1-phosphate + H+ → dTDP-glucose(2-) + Diphosphate in the cytosol. Glucose-1-Phosphate Thymidylyltransferase (EC 2.7.7.24), encoded by F978_RS18355.
- dTDP-glucose(2-) → dTDP-4-dehydro-6-deoxy-alpha-D-glucose(2-) + H2O in the cytosol. DTDPglucose 4, 6-Dehydratase (EC 4.2.1.46), encoded by F978_RS18365.

Galactose metabolism
- D-Glucose 1-phosphate + H+ + UTP ⇌ Diphosphate + UDPglucose in the cytosol. UTP-Glucose-1-Phosphate Uridylyltransferase (EC 2.7.7.9), encoded by F978_RS20090.
- UDPglucose ⇌ UDP-D-galactose(2-) in the cytosol. UDPglucose 4-Epimerase (EC 5.1.3.2), encoded by F978_RS13755 or F978_RS20075.

tRNA Charging
- L-Glutamyl-tRNA(Glu) + H+ + NADPH → L-Glutamate 1-semialdehyde + NADP+ + tRNA (Glu) in the cytosol. glutamyl-tRNA reductase (EC 1.2.1.70), encoded by F978_RS08030.
- ATP + L-glutamate + tRNA (Glu) → AMP + L-Glutamyl-tRNA(Glu) + Diphosphate in the cytosol. Glutamyl-tRNA synthetase (EC 6.1.1.17), encoded by F978_RS22040.

Miscellaneous
- CO2 + H2O ⇌ H+ + Bicarbonate in the cytosol. Carboxylic Acid Dissociation (EC 4.2.1.1), encoded by F978_RS08830 or F978_RS21950.

Biosynthesis of siderophore group nonribosomal peptides
- H2O + Isochorismate → 2,3-Dihydro-2,3-dihydroxybenzoate + Pyruvate in the cytosol. isochorismatase (EC 3.3.2.1), encoded by F978_RS21490.

Transport, extracellular
- H+ + Indolepyruvate ⇌ CO2 + indol-3-ylacetaldehyde in the cytosol. Indole-3-pyruvate decarboxylase (EC 4.1.1.43, 4.1.1.74), encoded by F978_RS16105.

Aminophosphonate metabolism
- H2O + Phosphonoacetaldehyde → Acetaldehyde + phosphate in the cytosol. phosphonoacetaldehyde hydrolase (EC 3.11.1.1), encoded by F978_RS10695.

Oxidative phosphorylation
- H2O + Diphosphate → H+ + 2 phosphate in the cytosol. Inorganic Diphosphatase (EC 3.6.1.1), encoded by F978_RS04775.

Starch and sucrose metabolism
- D-Glucose 6-phosphate + UDPglucose → H+ + alpha,alpha-Trehalose 6-phosphate + UDP in the cytosol. alpha,alpha-trehalose-phosphate synthase (UDP-forming) (EC 2.4.1.15), encoded by F978_RS07865.
- H2O + alpha,alpha-Trehalose 6-phosphate → phosphate + Trehalose in the cytosol. trehalose-phosphatase (EC 3.1.3.12), encoded by F978_RS07870.